Transport reactions in Homo sapiens (part 17 of 22)
Subsystem of blankName (saracardoso/Metabolic_Models), a genome-scale metabolic model of Homo sapiens. It holds 4034 reactions and 586 genes.

3029. Transport of LeuVal, Extracellular
   H+ [extracellular] + Leucyl-Valine [extracellular] → H+ [cytosol] + Leucyl-Valine [cytosol]
   Genes: SLC15A1 or SLC15A2 Closed in the default model.

3030. Transport of LysArgLeu, Extracellular
   H+ [extracellular] + Lysyl-Arginyl-Leucine [extracellular] → H+ [cytosol] + Lysyl-Arginyl-Leucine [cytosol]
   Genes: SLC15A1 or SLC15A2 Closed in the default model.

3031. Transport of LysCysHis, Extracellular
   H+ [extracellular] + Lysyl-Cysteinyl-Histidine [extracellular] → H+ [cytosol] + Lysyl-Cysteinyl-Histidine [cytosol]
   Genes: SLC15A1 or SLC15A2 Closed in the default model.

3032. Transport of LysGlnPhe, Extracellular
   H+ [extracellular] + Lysyl-Glutaminyl-Phenylalanine [extracellular] → H+ [cytosol] + Lysyl-Glutaminyl-Phenylalanine [cytosol]
   Genes: SLC15A1 or SLC15A2 Closed in the default model.

3033. Transport of LysGluGlu, Extracellular
   H+ [extracellular] + Lysyl-Glutamyl-Glutamate [extracellular] ⇌ H+ [cytosol] + Lysyl-Glutamyl-Glutamate [cytosol]
   Genes: SLC15A1 or SLC15A2

3034. Transport of LysLysLys, Extracellular
   H+ [extracellular] + Lysyl-Lysyl-Lysine [extracellular] → H+ [cytosol] + Lysyl-Lysyl-Lysine [cytosol]
   Genes: SLC15A1 or SLC15A2 Closed in the default model.

3035. Transport of LysPheIle, Extracellular
   H+ [extracellular] + Lysyl-Phenylalanyl-Isoleucine [extracellular] → H+ [cytosol] + Lysyl-Phenylalanyl-Isoleucine [cytosol]
   Genes: SLC15A1 or SLC15A2 Closed in the default model.

3036. Transport of LysTrpArg, Extracellular
   H+ [extracellular] + Lysyl-Tryptophanyl-Arginine [extracellular] → H+ [cytosol] + Lysyl-Tryptophanyl-Arginine [cytosol]
   Genes: SLC15A1 or SLC15A2 Closed in the default model.

3037. Transport of LystyrIle, Extracellular
   H+ [extracellular] + Lysyl-Tyrosyl-Isoleucine [extracellular] → H+ [cytosol] + Lysyl-Tyrosyl-Isoleucine [cytosol]
   Genes: SLC15A1 or SLC15A2 Closed in the default model.

3038. Transport of LysValPhe, Extracellular
   H+ [extracellular] + Lysyl-Valyl-Phenylalanine [extracellular] → H+ [cytosol] + Lysyl-Valyl-Phenylalanine [cytosol]
   Genes: SLC15A1 or SLC15A2 Closed in the default model.

3039. Transport of LysValTrp, Extracellular
   H+ [extracellular] + Lysyl-Valyl-Tryptophan [extracellular] → H+ [cytosol] + Lysyl-Valyl-Tryptophan [cytosol]
   Genes: SLC15A1 or SLC15A2 Closed in the default model.

3040. Transport of MetArgLeu, Extracellular
   H+ [extracellular] + Methionyl-Arginyl-Leucine [extracellular] → H+ [cytosol] + Methionyl-Arginyl-Leucine [cytosol]
   Genes: SLC15A1 or SLC15A2 Closed in the default model.

3041. Transport of MetAsntyr, Extracellular
   H+ [extracellular] + Methionyl-Asparaginyl-Tyrosine [extracellular] → H+ [cytosol] + Methionyl-Asparaginyl-Tyrosine [cytosol]
   Genes: SLC15A1 or SLC15A2 Closed in the default model.

3042. Transport of MetGlntyr, Extracellular
   H+ [extracellular] + Methionyl-Glutaminyl-Tyrosine [extracellular] → H+ [cytosol] + Methionyl-Glutaminyl-Tyrosine [cytosol]
   Genes: SLC15A1 or SLC15A2 Closed in the default model.

3043. Transport of MetGlyArg, Extracellular
   H+ [extracellular] + Methionyl-Glycyl-Arginine [extracellular] → H+ [cytosol] + Methionyl-Glycyl-Arginine [cytosol]
   Genes: SLC15A1 or SLC15A2 Closed in the default model.

3044. Transport of MetHisLys, Extracellular
   H+ [extracellular] + Methionyl-Histidyl-Lysine [extracellular] → H+ [cytosol] + Methionyl-Histidyl-Lysine [cytosol]
   Genes: SLC15A1 or SLC15A2 Closed in the default model.

3045. Transport of MetMetIle, Extracellular
   H+ [extracellular] + Methionyl-Methionyl-Isoleucine [extracellular] → H+ [cytosol] + Methionyl-Methionyl-Isoleucine [cytosol]
   Genes: SLC15A1 or SLC15A2 Closed in the default model.

3046. Transport of MetPheArg, Extracellular
   H+ [extracellular] + Methionyl-Phenylalanyl-Arginine [extracellular] → H+ [cytosol] + Methionyl-Phenylalanyl-Arginine [cytosol]
   Genes: SLC15A1 or SLC15A2 Closed in the default model.

3047. Transport of MetTrpPhe, Extracellular
   H+ [extracellular] + Methionyl-Tryptophanyl-Phenylalanine [extracellular] → H+ [cytosol] + Methionyl-Tryptophanyl-Phenylalanine [cytosol]
   Genes: SLC15A1 or SLC15A2 Closed in the default model.

3048. Transport of PheAsnMet, Extracellular
   H+ [extracellular] + Phenylalanyl-Asparaginyl-Methionine [extracellular] → H+ [cytosol] + Phenylalanyl-Asparaginyl-Methionine [cytosol]
   Genes: SLC15A1 or SLC15A2 Closed in the default model.

3049. Transport of PheAsp, Extracellular
   H+ [extracellular] + Phenylalanyl-Aspartate [extracellular] → H+ [cytosol] + Phenylalanyl-Aspartate [cytosol]
   Genes: SLC15A1 or SLC15A2 Closed in the default model.

3050. Transport of PheGlnPhe, Extracellular
   H+ [extracellular] + Phenylalanyl-Glutaminyl-Phenylalanine [extracellular] → H+ [cytosol] + Phenylalanyl-Glutaminyl-Phenylalanine [cytosol]
   Genes: SLC15A1 or SLC15A2 Closed in the default model.

3051. Transport of PheLeu, Extracellular
   H+ [extracellular] + Phenylalanyl-Leucine [extracellular] → H+ [cytosol] + Phenylalanyl-Leucine [cytosol]
   Genes: SLC15A1 or SLC15A2 Closed in the default model.

3052. Transport of PheLeuAsp, Extracellular
   H+ [extracellular] + Phenylalanyl-Leucyl-Aspartate [extracellular] → H+ [cytosol] + Phenylalanyl-Leucyl-Aspartate [cytosol]
   Genes: SLC15A1 or SLC15A2 Closed in the default model.

3053. Transport of PheLeuHis, Extracellular
   H+ [extracellular] + Phenylalanyl-Leucyl-Histidine [extracellular] → H+ [cytosol] + Phenylalanyl-Leucyl-Histidine [cytosol]
   Genes: SLC15A1 or SLC15A2 Closed in the default model.

3054. Transport of PheLysAla, Extracellular
   H+ [extracellular] + Phenylalanyl-Lysyl-Alanine [extracellular] → H+ [cytosol] + Phenylalanyl-Lysyl-Alanine [cytosol]
   Genes: SLC15A1 or SLC15A2 Closed in the default model.

3055. Transport of PheLysPro, Extracellular
   H+ [extracellular] + Phenylalanyl-Lysyl-Proline [extracellular] → H+ [cytosol] + Phenylalanyl-Lysyl-Proline [cytosol]
   Genes: SLC15A1 or SLC15A2 Closed in the default model.

3056. Transport of PhePhe, Extracellular
   H+ [extracellular] + Phenylalanyl-Phenylalanine [extracellular] → H+ [cytosol] + Phenylalanyl-Phenylalanine [cytosol]
   Genes: SLC15A1 or SLC15A2 Closed in the default model.

3057. Transport of PhePheAsn, Extracellular
   H+ [extracellular] + Phenylalanyl-Phenylalaninyl-Asparagine [extracellular] → H+ [cytosol] + Phenylalanyl-Phenylalaninyl-Asparagine [cytosol]
   Genes: SLC15A1 or SLC15A2 Closed in the default model.

3058. Transport of PhePheThr, Extracellular
   H+ [extracellular] + Phenylalanyl-Phenylalaninyl-Threonine [extracellular] → H+ [cytosol] + Phenylalanyl-Phenylalaninyl-Threonine [cytosol]
   Genes: SLC15A1 or SLC15A2 Closed in the default model.

3059. Transport of PheProArg, Extracellular
   H+ [extracellular] + Phenylalanyl-Prolyl-Arginine [extracellular] → H+ [cytosol] + Phenylalanyl-Prolyl-Arginine [cytosol]
   Genes: SLC15A1 or SLC15A2 Closed in the default model.

3060. Transport of PheSerTrp, Extracellular
   H+ [extracellular] + Phenylalanyl-Seryl-Tryptophan [extracellular] → H+ [cytosol] + Phenylalanyl-Seryl-Tryptophan [cytosol]
   Genes: SLC15A1 or SLC15A2 Closed in the default model.

3061. Transport of PheThrLys, Extracellular
   H+ [extracellular] + Phenylalanyl-Threonyl-Lysine [extracellular] → H+ [cytosol] + Phenylalanyl-Threonyl-Lysine [cytosol]
   Genes: SLC15A1 or SLC15A2 Closed in the default model.

3062. Transport of PheTrpLeu, Extracellular
   H+ [extracellular] + Phenylalanyl-Tryptophanyl-Leucine [extracellular] → H+ [cytosol] + Phenylalanyl-Tryptophanyl-Leucine [cytosol]
   Genes: SLC15A1 or SLC15A2 Closed in the default model.

3063. Transport of Phetyr, Extracellular
   H+ [extracellular] + Phenylalanyl-Tyrosine [extracellular] → H+ [cytosol] + Phenylalanyl-Tyrosine [cytosol]
   Genes: SLC15A1 or SLC15A2 Closed in the default model.

3064. Transport of PhetyrGln, Extracellular
   H+ [extracellular] + Phenylalanyl-Tyrosinyl-Glutamine [extracellular] → H+ [cytosol] + Phenylalanyl-Tyrosinyl-Glutamine [cytosol]
   Genes: SLC15A1 or SLC15A2 Closed in the default model.

3065. Transport of PhetyrLys, Extracellular
   H+ [extracellular] + Phenylalanyl-Tyrosinyl-Lysine [extracellular] → H+ [cytosol] + Phenylalanyl-Tyrosinyl-Lysine [cytosol]
   Genes: SLC15A1 or SLC15A2 Closed in the default model.

3066. Transport of ProArgAsp, Extracellular
   H+ [extracellular] + Prolyl-Arginyl-Aspartate [extracellular] → H+ [cytosol] + Prolyl-Arginyl-Aspartate [cytosol]
   Genes: SLC15A1 or SLC15A2 Closed in the default model.

3067. Transport of ProArgCys, Extracellular
   H+ [extracellular] + Prolyl-Arginyl-Cysteine [extracellular] → H+ [cytosol] + Prolyl-Arginyl-Cysteine [cytosol]
   Genes: SLC15A1 or SLC15A2 Closed in the default model.

3068. Transport of ProAsnCys, Extracellular
   H+ [extracellular] + Prolyl-Asparaginyl-Cysteine [extracellular] → H+ [cytosol] + Prolyl-Asparaginyl-Cysteine [cytosol]
   Genes: SLC15A1 or SLC15A2 Closed in the default model.

3069. Transport of ProCys, Extracellular
   H+ [extracellular] + Prolyl-Cysteine [extracellular] → H+ [cytosol] + Prolyl-Cysteine [cytosol]
   Genes: SLC15A1 or SLC15A2 Closed in the default model.

3070. Transport of ProGlnPro, Extracellular
   H+ [extracellular] + Prolyl-Glutaminyl-Proline [extracellular] → H+ [cytosol] + Prolyl-Glutaminyl-Proline [cytosol]
   Genes: SLC15A1 or SLC15A2 Closed in the default model.

3071. Transport of ProGluLys, Extracellular
   H+ [extracellular] + Prolyl-Glutamatsyl-Lysine [extracellular] → H+ [cytosol] + Prolyl-Glutamatsyl-Lysine [cytosol]
   Genes: SLC15A1 or SLC15A2 Closed in the default model.

3072. Transport of ProHis, Extracellular
   H+ [extracellular] + Prolyl-Histidine [extracellular] → H+ [cytosol] + Prolyl-Histidine [cytosol]
   Genes: SLC15A1 or SLC15A2 Closed in the default model.

3073. Transport of ProHistyr, Extracellular
   H+ [extracellular] + Prolyl-Histidyl-Tyrosine [extracellular] → H+ [cytosol] + Prolyl-Histidyl-Tyrosine [cytosol]
   Genes: SLC15A1 or SLC15A2 Closed in the default model.

3074. Transport of ProLeuArg, Extracellular
   H+ [extracellular] + Prolyl-Leucyl-Arginine [extracellular] → H+ [cytosol] + Prolyl-Leucyl-Arginine [cytosol]
   Genes: SLC15A1 or SLC15A2 Closed in the default model.

3075. Transport of ProLysPro, Extracellular
   H+ [extracellular] + Prolyl-Lysyl-Proline [extracellular] → H+ [cytosol] + Prolyl-Lysyl-Proline [cytosol]
   Genes: SLC15A1 or SLC15A2 Closed in the default model.

3076. Transport of ProPhe, Extracellular
   H+ [extracellular] + Prolyl-Phenylalanine [extracellular] → H+ [cytosol] + Prolyl-Phenylalanine [cytosol]
   Genes: SLC15A1 or SLC15A2 Closed in the default model.

3077. Transport of ProProArg, Extracellular
   H+ [extracellular] + Prolyl-Prolyl-Arginine [extracellular] → H+ [cytosol] + Prolyl-Prolyl-Arginine [cytosol]
   Genes: SLC15A1 or SLC15A2 Closed in the default model.

3078. Transport of ProProPro, Extracellular
   H+ [extracellular] + Prolyl-Prolyl-Proline [extracellular] → H+ [cytosol] + Prolyl-Prolyl-Proline [cytosol]
   Genes: SLC15A1 or SLC15A2 Closed in the default model.

3079. Transport of ProTrpLys, Extracellular
   H+ [extracellular] + Prolyl-Tryptophanyl-Lysine [extracellular] → H+ [cytosol] + Prolyl-Tryptophanyl-Lysine [cytosol]
   Genes: SLC15A1 or SLC15A2 Closed in the default model.

3080. Transport of ProTrpThr, Extracellular
   H+ [extracellular] + Prolyl-Tryptophanyl-Threonine [extracellular] → H+ [cytosol] + Prolyl-Tryptophanyl-Threonine [cytosol]
   Genes: SLC15A1 or SLC15A2 Closed in the default model.

3081. Transport of ProValGln, Extracellular
   H+ [extracellular] + Prolyl-Valyl-Glutamine [extracellular] → H+ [cytosol] + Prolyl-Valyl-Glutamine [cytosol]
   Genes: SLC15A1 or SLC15A2 Closed in the default model.

3082. Transport of SerArgAla, Extracellular
   H+ [extracellular] + Seryl-Arginyl-Alanine [extracellular] → H+ [cytosol] + Seryl-Arginyl-Alanine [cytosol]
   Genes: SLC15A1 or SLC15A2 Closed in the default model.

3083. Transport of SerArgTrp, Extracellular
   H+ [extracellular] + Seryl-Arginyl-Tryptophan [extracellular] → H+ [cytosol] + Seryl-Arginyl-Tryptophan [cytosol]
   Genes: SLC15A1 or SLC15A2 Closed in the default model.

3084. Transport of SerCysArg, Extracellular
   H+ [extracellular] + Seryl-Cysteinyl-Arginine [extracellular] → H+ [cytosol] + Seryl-Cysteinyl-Arginine [cytosol]
   Genes: SLC15A1 or SLC15A2 Closed in the default model.

3085. Transport of SerGlyGlu, Extracellular
   H+ [extracellular] + Seryl-Glycyl-Glutamate [extracellular] → H+ [cytosol] + Seryl-Glycyl-Glutamate [cytosol]
   Genes: SLC15A1 or SLC15A2 Closed in the default model.

3086. Transport of SerLysHis, Extracellular
   H+ [extracellular] + Seryl-Lysyl-Histidine [extracellular] → H+ [cytosol] + Seryl-Lysyl-Histidine [cytosol]
   Genes: SLC15A1 or SLC15A2 Closed in the default model.

3087. Transport of SerPheLys, Extracellular
   H+ [extracellular] + Seryl-Phenylalanyl-Lysine [extracellular] → H+ [cytosol] + Seryl-Phenylalanyl-Lysine [cytosol]
   Genes: SLC15A1 or SLC15A2 Closed in the default model.

3088. Transport of SerTrpHis, Extracellular
   H+ [extracellular] + Seryl-Tryptophanyl-Histidine [extracellular] → H+ [cytosol] + Seryl-Tryptophanyl-Histidine [cytosol]
   Genes: SLC15A1 or SLC15A2 Closed in the default model.

3089. Transport of ThrArgtyr, Extracellular
   H+ [extracellular] + Threonyl-Arginyl-Tyrosine [extracellular] → H+ [cytosol] + Threonyl-Arginyl-Tyrosine [cytosol]
   Genes: SLC15A1 or SLC15A2 Closed in the default model.

3090. Transport of ThrAsntyr, Extracellular
   H+ [extracellular] + Threonyl-Asparaginyl-Tyrosine [extracellular] → H+ [cytosol] + Threonyl-Asparaginyl-Tyrosine [cytosol]
   Genes: SLC15A1 or SLC15A2 Closed in the default model.

3091. Transport of ThrGlnGlu, Extracellular
   H+ [extracellular] + Threonyl-Glutaminyl-Glutamate [extracellular] → H+ [cytosol] + Threonyl-Glutaminyl-Glutamate [cytosol]
   Genes: SLC15A1 or SLC15A2 Closed in the default model.

3092. Transport of ThrGlntyr, Extracellular
   H+ [extracellular] + Threonyl-Glutaminyl-Tyrosine [extracellular] → H+ [cytosol] + Threonyl-Glutaminyl-Tyrosine [cytosol]
   Genes: SLC15A1 or SLC15A2 Closed in the default model.

3093. Transport of ThrHisHis, Extracellular
   H+ [extracellular] + Threonyl-Histidinyl-Histidine [extracellular] → H+ [cytosol] + Threonyl-Histidinyl-Histidine [cytosol]
   Genes: SLC15A1 or SLC15A2 Closed in the default model.

3094. Transport of ThrIleArg, Extracellular
   H+ [extracellular] + Threonyl-Isoleucyl-Arginine [extracellular] → H+ [cytosol] + Threonyl-Isoleucyl-Arginine [cytosol]
   Genes: SLC15A1 or SLC15A2 Closed in the default model.

3095. Transport of ThrMetArg, Extracellular
   H+ [extracellular] + Threonyl-Methionyl-Arginine [extracellular] → H+ [cytosol] + Threonyl-Methionyl-Arginine [cytosol]
   Genes: SLC15A1 or SLC15A2 Closed in the default model.

3096. Transport of ThrPheArg, Extracellular
   H+ [extracellular] + Threonyl-Phenylalanyl-Arginine [extracellular] → H+ [cytosol] + Threonyl-Phenylalanyl-Arginine [cytosol]
   Genes: SLC15A1 or SLC15A2 Closed in the default model.

3097. Transport of ThrSerArg, Extracellular
   H+ [extracellular] + Threonyl-Seryl-Arginine [extracellular] → H+ [cytosol] + Threonyl-Seryl-Arginine [cytosol]
   Genes: SLC15A1 or SLC15A2 Closed in the default model.

3098. Transport of ThrThrArg, Extracellular
   H+ [extracellular] + Threonyl-Threonyl-Arginine [extracellular] → H+ [cytosol] + Threonyl-Threonyl-Arginine [cytosol]
   Genes: SLC15A1 or SLC15A2 Closed in the default model.

3099. Transport of ThrtyrMet, Extracellular
   H+ [extracellular] + Threonyl-Tyrosyl-Methionine [extracellular] → H+ [cytosol] + Threonyl-Tyrosyl-Methionine [cytosol]
   Genes: SLC15A1 or SLC15A2 Closed in the default model.

3100. Transport of TrpAlaPro, Extracellular
   H+ [extracellular] + Tryptophanyl-Alanyl-Proline [extracellular] → H+ [cytosol] + Tryptophanyl-Alanyl-Proline [cytosol]
   Genes: SLC15A1 or SLC15A2 Closed in the default model.

3101. Transport of TrpArgAla, Extracellular
   H+ [extracellular] + Tryptophanyl-Arginyl-Alanine [extracellular] → H+ [cytosol] + Tryptophanyl-Arginyl-Alanine [cytosol]
   Genes: SLC15A1 or SLC15A2 Closed in the default model.

3102. Transport of TrpAspAsp, Extracellular
   H+ [extracellular] + Tryptophanyl-Aspartyl-Aspartate [extracellular] → H+ [cytosol] + Tryptophanyl-Aspartyl-Aspartate [cytosol]
   Genes: SLC15A1 or SLC15A2 Closed in the default model.

3103. Transport of TrpGlnGln, Extracellular
   H+ [extracellular] + Tryptophanyl-Glutaminyl-Glutamine [extracellular] → H+ [cytosol] + Tryptophanyl-Glutaminyl-Glutamine [cytosol]
   Genes: SLC15A1 or SLC15A2 Closed in the default model.

3104. Transport of TrpGluGly, Extracellular
   H+ [extracellular] + Tryptophanyl-Glutamyl-Glycine [extracellular] → H+ [cytosol] + Tryptophanyl-Glutamyl-Glycine [cytosol]
   Genes: SLC15A1 or SLC15A2 Closed in the default model.

3105. Transport of TrpGluLeu, Extracellular
   H+ [extracellular] + Tryptophanyl-Glutamyl-Leucine [extracellular] → H+ [cytosol] + Tryptophanyl-Glutamyl-Leucine [cytosol]
   Genes: SLC15A1 or SLC15A2 Closed in the default model.

3106. Transport of TrpGluPro, Extracellular
   H+ [extracellular] + Tryptophanyl-Glutamyl-Proline [extracellular] → H+ [cytosol] + Tryptophanyl-Glutamyl-Proline [cytosol]
   Genes: SLC15A1 or SLC15A2 Closed in the default model.

3107. Transport of TrpGlutyr, Extracellular
   H+ [extracellular] + Tryptophanyl-Glutamyl-Tyrosine [extracellular] → H+ [cytosol] + Tryptophanyl-Glutamyl-Tyrosine [cytosol]
   Genes: SLC15A1 or SLC15A2 Closed in the default model.

3108. Transport of TrpGlyLeu, Extracellular
   H+ [extracellular] + Tryptophanyl-Glycyl-Leucine [extracellular] → H+ [cytosol] + Tryptophanyl-Glycyl-Leucine [cytosol]
   Genes: SLC15A1 or SLC15A2 Closed in the default model.

3109. Transport of TrpGlyPhe, Extracellular
   H+ [extracellular] + Tryptophanyl-Glycyl-Phenylalanine [extracellular] → H+ [cytosol] + Tryptophanyl-Glycyl-Phenylalanine [cytosol]
   Genes: SLC15A1 or SLC15A2 Closed in the default model.

3110. Transport of TrpGlyVal, Extracellular
   H+ [extracellular] + Tryptophanyl-Glycyl-Valine [extracellular] → H+ [cytosol] + Tryptophanyl-Glycyl-Valine [cytosol]
   Genes: SLC15A1 or SLC15A2 Closed in the default model.

3111. Transport of TrpHisMet, Extracellular
   H+ [extracellular] + Tryptophanyl-Histidyl-Methionine [extracellular] → H+ [cytosol] + Tryptophanyl-Histidyl-Methionine [cytosol]
   Genes: SLC15A1 or SLC15A2 Closed in the default model.

3112. Transport of TrpIleLys, Extracellular
   H+ [extracellular] + Tryptophanyl-Isoleucyl-Lysine [extracellular] → H+ [cytosol] + Tryptophanyl-Isoleucyl-Lysine [cytosol]
   Genes: SLC15A1 or SLC15A2 Closed in the default model.

3113. Transport of TrpIleTrp, Extracellular
   H+ [extracellular] + Tryptophanyl-Isoleucyl-Tryptophan [extracellular] → H+ [cytosol] + Tryptophanyl-Isoleucyl-Tryptophan [cytosol]
   Genes: SLC15A1 or SLC15A2 Closed in the default model.

3114. Transport of TrpLeuVal, Extracellular
   H+ [extracellular] + Tryptophanyl-Leucyl-Valine [extracellular] → H+ [cytosol] + Tryptophanyl-Leucyl-Valine [cytosol]
   Genes: SLC15A1 or SLC15A2 Closed in the default model.

3115. Transport of TrpLys, Extracellular
   H+ [extracellular] + Tryptophanyl-Lysine [extracellular] → H+ [cytosol] + Tryptophanyl-Lysine [cytosol]
   Genes: SLC15A1 or SLC15A2 Closed in the default model.

3116. Transport of TrpMetArg, Extracellular
   H+ [extracellular] + Tryptophanyl-Methionyl-Arginine [extracellular] → H+ [cytosol] + Tryptophanyl-Methionyl-Arginine [cytosol]
   Genes: SLC15A1 or SLC15A2 Closed in the default model.

3117. Transport of TrpMetVal, Extracellular
   H+ [extracellular] + Tryptophanyl-Methionyl-Valine [extracellular] → H+ [cytosol] + Tryptophanyl-Methionyl-Valine [cytosol]
   Genes: SLC15A1 or SLC15A2 Closed in the default model.

3118. Transport of TrpPhe, Extracellular
   H+ [extracellular] + Tryptophanyl-Phenylalanine [extracellular] → H+ [cytosol] + Tryptophanyl-Phenylalanine [cytosol]
   Genes: SLC15A1 or SLC15A2 Closed in the default model.

3119. Transport of TrpProGly, Extracellular
   H+ [extracellular] + Tryptophanyl-Prolyl-Glycine [extracellular] → H+ [cytosol] + Tryptophanyl-Prolyl-Glycine [cytosol]
   Genes: SLC15A1 or SLC15A2 Closed in the default model.

3120. Transport of TrpProLeu, Extracellular
   H+ [extracellular] + Tryptophanyl-Prolyl-Leucine [extracellular] → H+ [cytosol] + Tryptophanyl-Prolyl-Leucine [cytosol]
   Genes: SLC15A1 or SLC15A2 Closed in the default model.

3121. Transport of TrpProVal, Extracellular
   H+ [extracellular] + Tryptophanyl-Prolyl-Valine [extracellular] → H+ [cytosol] + Tryptophanyl-Prolyl-Valine [cytosol]
   Genes: SLC15A1 or SLC15A2 Closed in the default model.

3122. Transport of TrpSertyr, Extracellular
   H+ [extracellular] + Tryptophanyl-Seryl-Tyrosine [extracellular] → H+ [cytosol] + Tryptophanyl-Seryl-Tyrosine [cytosol]
   Genes: SLC15A1 or SLC15A2 Closed in the default model.

3123. Transport of TrpThrGlu, Extracellular
   H+ [extracellular] + Tryptophanyl-Threonyl-Glutamate [extracellular] → H+ [cytosol] + Tryptophanyl-Threonyl-Glutamate [cytosol]
   Genes: SLC15A1 or SLC15A2 Closed in the default model.

3124. Transport of TrpThrIle, Extracellular
   H+ [extracellular] + Tryptophanyl-Threonyl-Isoleucine [extracellular] → H+ [cytosol] + Tryptophanyl-Threonyl-Isoleucine [cytosol]
   Genes: SLC15A1 or SLC15A2 Closed in the default model.

3125. Transport of TrpThrtyr, Extracellular
   H+ [extracellular] + Tryptophanyl-Threonyl-Tyrosine [extracellular] → H+ [cytosol] + Tryptophanyl-Threonyl-Tyrosine [cytosol]
   Genes: SLC15A1 or SLC15A2 Closed in the default model.

3126. Transport of TrptyrGln, Extracellular
   H+ [extracellular] + Tryptophanyl-Tyrosyl-Glutamine [extracellular] → H+ [cytosol] + Tryptophanyl-Tyrosyl-Glutamine [cytosol]
   Genes: SLC15A1 or SLC15A2 Closed in the default model.

3127. Transport of Trptyrtyr, Extracellular
   H+ [extracellular] + Tryptophanyl-Tyrosyl-Tyrosine [extracellular] → H+ [cytosol] + Tryptophanyl-Tyrosyl-Tyrosine [cytosol]
   Genes: SLC15A1 or SLC15A2 Closed in the default model.

3128. Transport of TrpValAsp, Extracellular
   H+ [extracellular] + Tryptophanyl-Valyl-Aspartate [extracellular] → H+ [cytosol] + Tryptophanyl-Valyl-Aspartate [cytosol]
   Genes: SLC15A1 or SLC15A2 Closed in the default model.

3129. Transport of TyrAla, Extracellular
   H+ [extracellular] + Tyrosyl-Alanine [extracellular] → H+ [cytosol] + Tyrosyl-Alanine [cytosol]
   Genes: SLC15A1 or SLC15A2 Closed in the default model.

3130. Transport of TyrAlaPhe, Extracellular
   H+ [extracellular] + Tyrosyl-Alaninyl-Phenylalanine [extracellular] → H+ [cytosol] + Tyrosyl-Alaninyl-Phenylalanine [cytosol]
   Genes: SLC15A1 or SLC15A2 Closed in the default model.

3131. Transport of TyrArgGlu, Extracellular
   H+ [extracellular] + Tyrosyl-Arginyl-Glutamate [extracellular] → H+ [cytosol] + Tyrosyl-Arginyl-Glutamate [cytosol]
   Genes: SLC15A1 or SLC15A2 Closed in the default model.

3132. Transport of TyrArgSer, Extracellular
   H+ [extracellular] + Tyrosyl-Arginyl-Serine [extracellular] → H+ [cytosol] + Tyrosyl-Arginyl-Serine [cytosol]
   Genes: SLC15A1 or SLC15A2 Closed in the default model.

3133. Transport of TyrAspArg, Extracellular
   H+ [extracellular] + Tyrosyl-Aspartyl-Arginine [extracellular] → H+ [cytosol] + Tyrosyl-Aspartyl-Arginine [cytosol]
   Genes: SLC15A1 or SLC15A2 Closed in the default model.

3134. Transport of TyrCysGly, Extracellular
   H+ [extracellular] + Tyrosyl-Cysteinyl-Glycine [extracellular] → H+ [cytosol] + Tyrosyl-Cysteinyl-Glycine [cytosol]
   Genes: SLC15A1 or SLC15A2 Closed in the default model.

3135. Transport of TyrCysThr, Extracellular
   H+ [extracellular] + Tyrosyl-Cysteinyl-Threonine [extracellular] → H+ [cytosol] + Tyrosyl-Cysteinyl-Threonine [cytosol]
   Genes: SLC15A1 or SLC15A2 Closed in the default model.

3136. Transport of TyrGlu, Extracellular
   H+ [extracellular] + Tyrosyl-Glutamate [extracellular] → H+ [cytosol] + Tyrosyl-Glutamate [cytosol]
   Genes: SLC15A1 or SLC15A2 Closed in the default model.

3137. Transport of TyrLeuArg, Extracellular
   H+ [extracellular] + Tyrosyl-Leucyl-Arginine [extracellular] → H+ [cytosol] + Tyrosyl-Leucyl-Arginine [cytosol]
   Genes: SLC15A1 or SLC15A2 Closed in the default model.

3138. Transport of TyrPhetyr, Extracellular
   H+ [extracellular] + Tyrosyl-Phenylalanyl-Tyrosine [extracellular] → H+ [cytosol] + Tyrosyl-Phenylalanyl-Tyrosine [cytosol]
   Genes: SLC15A1 or SLC15A2 Closed in the default model.

3139. Transport of TyrThr, Extracellular
   H+ [extracellular] + Tyrosyl-Threonine [extracellular] → H+ [cytosol] + Tyrosyl-Threonine [cytosol]
   Genes: SLC15A1 or SLC15A2 Closed in the default model.

3140. Transport of TyrTrpPhe, Extracellular
   H+ [extracellular] + Tyrosyl-Tryptophanyl-Phenylalanine [extracellular] → H+ [cytosol] + Tyrosyl-Tryptophanyl-Phenylalanine [cytosol]
   Genes: SLC15A1 or SLC15A2 Closed in the default model.

3141. Transport of Tyrtyr, Extracellular
   H+ [extracellular] + Tyrosyl-Tyrosine [extracellular] → H+ [cytosol] + Tyrosyl-Tyrosine [cytosol]
   Genes: SLC15A1 or SLC15A2 Closed in the default model.

3142. Transport of TyrValMet, Extracellular
   H+ [extracellular] + Tyrosyl-Valyl-Methionine [extracellular] → H+ [cytosol] + Tyrosyl-Valyl-Methionine [cytosol]
   Genes: SLC15A1 or SLC15A2 Closed in the default model.

3143. Transport of ValArgGly, Extracellular
   H+ [extracellular] + Valyl-Arginyl-Glycine [extracellular] → H+ [cytosol] + Valyl-Arginyl-Glycine [cytosol]
   Genes: SLC15A1 or SLC15A2 Closed in the default model.

3144. Transport of ValHisAsn, Extracellular
   H+ [extracellular] + Valyl-Histidyl-Asparagine [extracellular] → H+ [cytosol] + Valyl-Histidyl-Asparagine [cytosol]
   Genes: SLC15A1 or SLC15A2 Closed in the default model.

3145. Transport of ValLeuPhe, Extracellular
   H+ [extracellular] + Valyl-Leucyl-Phenylalanine [extracellular] → H+ [cytosol] + Valyl-Leucyl-Phenylalanine [cytosol]
   Genes: SLC15A1 or SLC15A2 Closed in the default model.

3146. Transport of ValLystyr, Extracellular
   H+ [extracellular] + Valyl-Lysyl-Tyrosine [extracellular] → H+ [cytosol] + Valyl-Lysyl-Tyrosine [cytosol]
   Genes: SLC15A1 or SLC15A2 Closed in the default model.

3147. Transport of ValPheArg, Extracellular
   H+ [extracellular] + Valyl-Phenylalanyl-Arginine [extracellular] → H+ [cytosol] + Valyl-Phenylalanyl-Arginine [cytosol]
   Genes: SLC15A1 or SLC15A2 Closed in the default model.

3148. Transport of ValProTrp, Extracellular
   H+ [extracellular] + Valyl-Prolyl-Tryptophan [extracellular] → H+ [cytosol] + Valyl-Prolyl-Tryptophan [cytosol]
   Genes: SLC15A1 or SLC15A2 Closed in the default model.

3149. Transport of ValSerArg, Extracellular
   H+ [extracellular] + Valyl-Seryl-Arginine [extracellular] → H+ [cytosol] + Valyl-Seryl-Arginine [cytosol]
   Genes: SLC15A1 or SLC15A2 Closed in the default model.

3150. Transport of ValTrpPhe, Extracellular
   H+ [extracellular] + Valyl-Tryptophanyl-Phenylalanine [extracellular] → H+ [cytosol] + Valyl-Tryptophanyl-Phenylalanine [cytosol]
   Genes: SLC15A1 or SLC15A2 Closed in the default model.

3151. Transport of ValTrpVal, Extracellular
   H+ [extracellular] + Valyl-Tryptophanyl-Valine [extracellular] → H+ [cytosol] + Valyl-Tryptophanyl-Valine [cytosol]
   Genes: SLC15A1 or SLC15A2 Closed in the default model.

3152. Transport of ValVal, Extracellular
   H+ [extracellular] + Valyl-Valine [extracellular] → H+ [cytosol] + Valyl-Valine [cytosol]
   Genes: SLC15A1 or SLC15A2 Closed in the default model.

3153. Transport of TrpGlyAsp, Extracellular
   H+ [extracellular] + Tryptophanyl-Glycyl-Aspartate [extracellular] → H+ [cytosol] + Tryptophanyl-Glycyl-Aspartate [cytosol]
   Genes: SLC15A1 or SLC15A2 Closed in the default model.

3154. Transport of 1-Gamma-Linolenoyl-Cholesterol, Cholesterol-Ester (18:3, Delta 6, 9, 12)
   1-Gamma-Linolenoyl-Cholesterol, Cholesterol-Ester (18:3, Delta 6, 9, 12) [extracellular] → 1-Gamma-Linolenoyl-Cholesterol, Cholesterol-Ester (18:3, Delta 6, 9, 12) [cytosol] Closed in the default model.

3155. Intracellular Transport of 1-Gamma-Linolenoyl-Cholesterol, Cholesterol-Ester (18:3, Delta 6, 9, 12)
   1-Gamma-Linolenoyl-Cholesterol, Cholesterol-Ester (18:3, Delta 6, 9, 12) [cytosol] → 1-Gamma-Linolenoyl-Cholesterol, Cholesterol-Ester (18:3, Delta 6, 9, 12) [lysosome] Closed in the default model.

3156. Transport of 1-Gamma-Linolenoyl-Cholesterol, Cholesterol-Ester (18:2, Delta 9, 12)
   1-Linoleoyl-Cholesterol, Cholesterol-Ester (18:2, Delta 9, 12) [extracellular] → 1-Linoleoyl-Cholesterol, Cholesterol-Ester (18:2, Delta 9, 12) [cytosol] Closed in the default model.

3157. Intracellular Transport of 1-Linoleoyl-Cholesterol, Cholesterol-Ester (18:2, Delta 9, 12)
   1-Linoleoyl-Cholesterol, Cholesterol-Ester (18:2, Delta 9, 12) [cytosol] → 1-Linoleoyl-Cholesterol, Cholesterol-Ester (18:2, Delta 9, 12) [lysosome] Closed in the default model.

3158. Transport of 1-Vaccenoyl-Cholesterol, Cholesterol-Ester (18:1, Delta 11)
   1-Vaccenoyl-Cholesterol, Cholesterol-Ester (18:1, Delta 11) [extracellular] → 1-Vaccenoyl-Cholesterol, Cholesterol-Ester (18:1, Delta 11) [cytosol] Closed in the default model.

3159. Intracellular Transport of 1-Vaccenoyl-Cholesterol, Cholesterol-Ester (18:1, Delta 11)
   1-Vaccenoyl-Cholesterol, Cholesterol-Ester (18:1, Delta 11) [cytosol] → 1-Vaccenoyl-Cholesterol, Cholesterol-Ester (18:1, Delta 11) [lysosome] Closed in the default model.

3160. Transport of 1-Timnodnoyl-Cholesterol, Cholesterol-Ester (20:5, Delta 5, 8, 11, 14, 17)
   1-Timnodnoyl-Cholesterol, Cholesterol-Ester (20:5, Delta 5,8,11,14,17) [extracellular] → 1-Timnodnoyl-Cholesterol, Cholesterol-Ester (20:5, Delta 5,8,11,14,17) [cytosol] Closed in the default model.

3161. Intracellular Transport of 1-Timnodnoyl-Cholesterol, Cholesterol-Ester (20:5, Delta 5, 8, 11, 14, 17)
   1-Timnodnoyl-Cholesterol, Cholesterol-Ester (20:5, Delta 5,8,11,14,17) [cytosol] → 1-Timnodnoyl-Cholesterol, Cholesterol-Ester (20:5, Delta 5,8,11,14,17) [lysosome] Closed in the default model.

3162. Transport of Cholesteryl Arachidonate, Cholesterol-Ester (20:4, Delta 5, 8, 11, 14)
   Cholesteryl Arachidonate, Cholesterol-Ester (20:4, Delta 5,8,11,14) [extracellular] → Cholesteryl Arachidonate, Cholesterol-Ester (20:4, Delta 5,8,11,14) [cytosol] Closed in the default model.

3163. Intracellular Transport of Cholesteryl Arachidonate, Cholesterol-Ester (20:4, Delta 5, 8, 11, 14)
   Cholesteryl Arachidonate, Cholesterol-Ester (20:4, Delta 5,8,11,14) [cytosol] → Cholesteryl Arachidonate, Cholesterol-Ester (20:4, Delta 5,8,11,14) [lysosome] Closed in the default model.

3164. Transport of Cholesteryl Docosahexanoate, Cholesterol-Ester (22:6, Delta 4, 7, 10, 13, 16, 19)
   Cholesteryl Docosahexanoate, Cholesterol-Ester (22:6, Delta 4,7,10,13,16,19) [extracellular] → Cholesteryl Docosahexanoate, Cholesterol-Ester (22:6, Delta 4,7,10,13,16,19) [cytosol] Closed in the default model.

3165. Intracellular Transport of Cholesteryl Docosahexanoate, Cholesterol-Ester (22:6, Delta 4, 7, 10, 13, 16, 19)
   Cholesteryl Docosahexanoate, Cholesterol-Ester (22:6, Delta 4,7,10,13,16,19) [cytosol] → Cholesteryl Docosahexanoate, Cholesterol-Ester (22:6, Delta 4,7,10,13,16,19) [lysosome] Closed in the default model.

3166. Transport of 3-Hydroxy Butyryl Carnitine
   3-Hydroxy Butyryl Carnitine [extracellular] ⇌ 3-Hydroxy Butyryl Carnitine [cytosol]

3167. Transport of 3-Hydroxydodecanoylcarnitine
   3-Hydroxydodecanoylcarnitine [extracellular] ⇌ 3-Hydroxydodecanoylcarnitine [cytosol]

3168. Transport of 3-Hydroxydecanoylcarnitine
   3-Hydroxydecanoylcarnitine [extracellular] ⇌ 3-Hydroxydecanoylcarnitine [cytosol]

3169. Transport of 3-Hydroxyhexadecenoylcarnitine
   3-Hydroxyhexadecenoylcarnitine [extracellular] ⇌ 3-Hydroxyhexadecenoylcarnitine [cytosol]

3170. Transport of 3-Hydroxyhexadecanoylcarnitine
   3-Hydroxyhexadecanoylcarnitine [extracellular] ⇌ 3-Hydroxyhexadecanoylcarnitine [cytosol]

3171. Transport of 3-Hydroxy-Isovaleryl Carnitine
   3-Hydroxy-Isovaleryl Carnitine [extracellular] ⇌ 3-Hydroxy-Isovaleryl Carnitine [cytosol]

3172. Transport of 3-Hydroxyoctadecadienoylcarnitine
   3-Hydroxyoctadecadienoylcarnitine [extracellular] ⇌ 3-Hydroxyoctadecadienoylcarnitine [cytosol]

3173. Transport of 3-Hydroxyoctadecanoyl Carnitine
   3-Hydroxyoctadecanoyl Carnitine [extracellular] ⇌ 3-Hydroxyoctadecanoyl Carnitine [cytosol]

3174. Transport of 3-Hydroxy-Octadecenoyl Carnitine
   3-Hydroxy-Octadecenoyl Carnitine [extracellular] → 3-Hydroxy-Octadecenoyl Carnitine [cytosol] Closed in the default model.

3175. Transport of 3-Hydroxy-Tetradecanoyl Carnitine
   3-Hydroxy-Tetradecanoyl Carnitine [extracellular] ⇌ 3-Hydroxy-Tetradecanoyl Carnitine [cytosol]

3176. Transport of 3-Hydroxy Tetradecenoyl-7-Carnitine
   3-Hydroxy Tetradecenoyl-7-Carnitine [extracellular] ⇌ 3-Hydroxy Tetradecenoyl-7-Carnitine [cytosol]

3177. Transport of 3-Hydroxy Trans7, 10-Hexadecadienoyl Carnitine
   3-Hydroxy Trans7,10-Hexadecadienoyl Carnitine [extracellular] ⇌ 3-Hydroxy Trans7,10-Hexadecadienoyl Carnitine [cytosol]

3178. Transport of 3-Hydroxy Trans5, 8Tetradecadienoyl Carnitine
   3-Hydroxy Trans5,8Tetradecadienoyl Carnitine [extracellular] ⇌ 3-Hydroxy Trans5,8Tetradecadienoyl Carnitine [cytosol]

3179. Transport of Decenoyl Carnitine
   Decenoyl Carnitine [extracellular] → Decenoyl Carnitine [cytosol] Closed in the default model.

3180. Transport of Decanoyl Carnitine
   Decanoyl Carnitine [extracellular] ⇌ Decanoyl Carnitine [cytosol]

3181. Transport of Sebacoyl Carnitine
   Sebacoyl Carnitine [extracellular] ⇌ Sebacoyl Carnitine [cytosol]

3182. Transport of Dodecanedioyl Carnitine
   Dodecanedioyl Carnitine [extracellular] ⇌ Dodecanedioyl Carnitine [cytosol]

3183. Transport of Hexadecanedioic Acid Mono-L-Carnitine Ester
   Hexadecanedioic Acid Mono-L-Carnitine Ester [extracellular] ⇌ Hexadecanedioic Acid Mono-L-Carnitine Ester [cytosol]

3184. Transport of Malonyl Carnitine
   Malonyl Carnitine [extracellular] → Malonyl Carnitine [cytosol] Closed in the default model.

3185. Transport of Succinyl Carnitine
   Succinyl Carnitine [extracellular] → Succinyl Carnitine [cytosol] Closed in the default model.

3186. Transport of Tiglyl Carnitine
   Tiglyl Carnitine [extracellular] ⇌ Tiglyl Carnitine [cytosol]

3187. Transport of Glutaryl Carnitine
   Glutaryl Carnitine [extracellular] ⇌ Glutaryl Carnitine [cytosol]

3188. Transport of Adipoyl Carnitine
   Adipoyl Carnitine [extracellular] ⇌ Adipoyl Carnitine [cytosol]

3189. Transport of Octenoyl Carnitine
   Octenoyl Carnitine [extracellular] → Octenoyl Carnitine [cytosol] Closed in the default model.

3190. Transport of Octanoyl Carnitine
   L-octanoylcarnitine [extracellular] ⇌ L-octanoylcarnitine [cytosol]

3191. Transport of Suberyl Carnitine
   Suberyl Carnitine [extracellular] ⇌ Suberyl Carnitine [cytosol]

3192. Transport of Lauroyl Carnitine
   Lauroyl Carnitine [extracellular] → Lauroyl Carnitine [cytosol] Closed in the default model.

3193. Transport of Dodecenoyl Carnitine
   Dodecenoyl Carnitine [extracellular] → Dodecenoyl Carnitine [cytosol] Closed in the default model.

3194. Transport of Decadienoyl Carnitine
   Decadienoyl Carnitine [extracellular] → Decadienoyl Carnitine [cytosol] Closed in the default model.

3195. Transport of Isovaleryl Carnitine
   Isovaleryl Carnitine [extracellular] ⇌ Isovaleryl Carnitine [cytosol]

3196. Transport of Tetradecadienoyl Carnitine
   Tetradecadienoyl Carnitine [extracellular] → Tetradecadienoyl Carnitine [cytosol] Closed in the default model.

3197. Transport of Tetradecenoyl Carnitine
   Tetradecenoyl Carnitine [extracellular] → Tetradecenoyl Carnitine [cytosol] Closed in the default model.

3198. Intracellular Transport for Benzoyl-Glycine
   hippurate [mitochondria] ⇌ hippurate [cytosol]

3199. Transport of Hippurate (Benzoylglycine), Extracellular
   hippurate [cytosol] ⇌ hippurate [extracellular]

3200. Transport of Phenylacetylglycine, Mitochondrial
   phenylacetylglycine [mitochondria] → phenylacetylglycine [cytosol]
   MetaNetX MNXR157011 Closed in the default model.

3201. Transport of phenylacetylglycine
   phenylacetylglycine [cytosol] → phenylacetylglycine [extracellular]
   Evidence: PMID 19072164
   MetaNetX MNXR157011 Closed in the default model.

3202. Transport of Hexanoate (N-C6:0), Mitochondrial
   Hexanoate (N-C6:0) [mitochondria] → Hexanoate (N-C6:0) [cytosol] Closed in the default model.

3203. Transport of Hexanoate (N-C6:0), Extracellular
   Hexanoate (N-C6:0) [cytosol] → Hexanoate (N-C6:0) [extracellular] Closed in the default model.

3204. Transport of Hexanoate (N-C6:0), Peroxisome
   Hexanoate (N-C6:0) [peroxisome] → Hexanoate (N-C6:0) [cytosol] Closed in the default model.

3205. Intracellular Transport of Pacald
   phenylacetaldehyde [cytosol] → phenylacetaldehyde [mitochondria]
   MetaNetX MNXR102312 Closed in the default model.

3206. Transport of Homocystine
   L-Homocystine [cytosol] ⇌ L-Homocystine [extracellular]